Methylglyoxal Metabolism in Ruegeria pomeroyi
Subsystem of Silicibacter pomeroyi DSS-3 SEED model (ModelSEED/ProjectNotebooks), a genome-scale metabolic model of Ruegeria pomeroyi. It holds 3 reactions and 3 genes.

1. (R)-S-Lactoylglutathione methylglyoxal-lyase (isomerizing) (rxn01834), EC 4.4.1.5
   (R)-S-Lactoylglutathione <-> GSH + 2-Oxopropanal  (cytosol)
   Genes: peg.1682

2. S-(2-Hydroxyacyl)glutathione hydrolase (rxn01274), EC 3.1.2.6
   H2O + (R)-S-Lactoylglutathione -> GSH + H+ + D-Lactate  (cytosol)
   Genes: peg.3539

3. Glycerone-phosphate phospho-lyase (rxn00748), EC 4.2.3.3
   Glycerone-phosphate -> Phosphate + H+ + 2-Oxopropanal  (cytosol)
   Genes: peg.129

Genes: peg.1682, peg.3539, peg.129